AGORA2 Escherichia coli P0299483 2: genome-scale metabolic model of Escherichia coli P0299483 2 (version 2.01)
AGORA2 reconstructs the metabolism of human-associated microbes: drafts from KBase/ModelSEED refined with the DEMETER pipeline (Heinken et al. 2023, PMID 36658342).

The model has 3199 reactions, 2609 metabolites and 931 genes. Metabolites by compartment: cytosol 1501, extracellular space 554, periplasm 554.

Subsystems (reactions, genes):
- Transport, periplasmatic: 1144, 0
- Exchange/demand reaction: 576, 105
- Glycerophospholipid metabolism: 190, 29
- Drug metabolism: 185, 4
- Fatty acid synthesis: 126, 9
- Nucleotide interconversion: 77, 48
- Cell wall biosynthesis: 36, 23
- Reactions with no subsystem: 36, 11
- Arginine and proline metabolism: 35, 30
- Glycolysis/gluconeogenesis: 33, 44
- Valine, leucine, and isoleucine metabolism: 30, 33
- Lipopolysaccharide biosynthesis: 30, 22
- Ubiquinone and other terpenoid-quinone biosynthesis: 28, 17
- Pentose phosphate pathway: 28, 22
- Phenylalanine metabolism: 26, 29
- Citric acid cycle: 25, 33
- Pyruvate metabolism: 24, 37
- Folate metabolism: 24, 19
- Pyrimidine synthesis: 23, 17
- Methionine and cysteine metabolism: 22, 23
- Glycine, serine, alanine, and threonine metabolism: 22, 27
- Vitamin B12 metabolism: 20, 11
- Starch and sucrose metabolism: 20, 14
- Peptide metabolism: 18, 8
- NAD metabolism: 18, 16
- Fructose and mannose metabolism: 18, 18
- Biotin metabolism: 17, 9
- Glyoxylate and dicarboxylate metabolism: 17, 25
- Pentose and glucuronate interconversions: 16, 15
- Terpenoid backbone biosynthesis: 16, 9
- Tyrosine metabolism: 15, 16
- Lysine metabolism: 15, 13
- Purine catabolism: 15, 17
- Vitamin B6 metabolism: 14, 14
- Thiamine metabolism: 14, 14
- Vitamin B2 metabolism: 14, 13
- Aminosugar metabolism: 13, 12
- Purine synthesis: 13, 12
- CoA synthesis: 12, 10
- Histidine metabolism: 12, 9
- Pyrimidine catabolism: 12, 7
- Propanoate metabolism: 11, 14
- Glutamate metabolism: 11, 19
- Tryptophan metabolism: 11, 13
- Galactose metabolism: 11, 12
- Butanoate metabolism: 10, 10
- Fatty acid oxidation: 10, 8
- Alanine and aspartate metabolism: 10, 14
- Heme synthesis: 9, 8
- Glutathione metabolism: 8, 13
- Sulfur metabolism: 8, 10
- Urea cycle: 7, 10
- Ascorbate and aldarate metabolism: 6, 5
- Nitrogen metabolism: 6, 3
- Unassigned: 5, 3
- Nucleotide salvage pathway: 4, 4
- Others: 4, 4
- Cholesterol metabolism: 4, 3
- Bile acid metabolism: 3, 0
- Tetrahydrobiopterin metabolism: 3, 2
- Plant polysaccharide degradation: 3, 1
- Inositol phosphate metabolism: 3, 1
- ROS detoxification: 3, 7
- Aminobenzoate degradation: 2, 2
- Beta-alanine metabolism: 2, 2
- Biosynthesis of siderophore group nonribosomal peptides: 2, 2
- Nucleotide sugar metabolism: 2, 3
- tRNA Charging: 2, 2
- Carbon fixation pathways in prokaryotes: 1, 2
- Benzoate degradation: 1, 0
- Transport, extracellular: 1, 0
- Heparan sulfate degradation: 1, 2
- Miscellaneous: 1, 2
- Squalene and cholesterol synthesis: 1, 1
- Oxidative phosphorylation: 1, 1
- Lipoate metabolism: 1, 2
- Selenoamino acid metabolism: 1, 1
- Naphthalene degradation: 1, 1